Biosynthesis of unsaturated fatty acids in Dorea longicatena 2 (metagenomic species pangenome msp_0530)
Subsystem of Gut microbiome atlas model msp_0530, a genome-scale metabolic model of Dorea longicatena 2 (metagenomic species pangenome msp_0530). It holds 6 reactions.
The model file names no subsystems; reactions are grouped by the subsystem or pathway that their identifiers have in BiGG, VMH, KEGG or MetaCyc, so a group may be only a fragment of its pathway.

- NADPH + H+ + 3-Oxostearoyl-CoA → NADP + 3-Hydroxystearoyl-CoA in the cytosol. rxn07573 (EC 1.1.1.-), no gene assigned.
- H2O + strcoa → CoA + H+ + ocdca in the cytosol. fatty-acid-CoA thioesterase (octadecanoate) (EC 3.1.2.2), no gene assigned.
- H2O + Oleoyl-CoA → CoA + H+ + Oleate in the cytosol. Oleoyl-CoA hydrolase (EC 3.1.2.2), no gene assigned.
- H2O + Linoleoyl-CoA → CoA + H+ + Linoleate in the cytosol. Linoleoyl-CoA hydrolase (EC 3.1.2.2), no gene assigned.
- H2O + alpha-Linolenoyl-CoA → CoA + H+ + Linolenate in the cytosol. rxn11713 (EC 3.1.2.2), no gene assigned.
- H2O + gamma-Linolenoyl-CoA → CoA + H+ + Gamolenic acid in the cytosol. rxn11716 (EC 3.1.2.2), no gene assigned.